Path2Models BMID000000141048: Lysine biosynthesis
Organism: Yersinia pestis (strain Z176003)
15 reactions and 14 genes.
The model assigns no subsystems; reactions are grouped by the KEGG pathway of their KEGG reaction, so a group may be only a fragment of its pathway. Arrows are two-way because the pipeline did not curate directions.

1. ATP:L-aspartate 4-phosphotransferase, EC 2.7.2.4
   ATP + L-aspartate(1-) <=> 4-phosphonato-L-aspartic acid(2-) + ADP  (intracellular)
   Genes: YPZ3_0099 or YPZ3_0446 or YPZ3_3279

2. L-Aspartate-4-semialdehyde:NADP+ oxidoreductase (phosphorylating), EC 1.2.1.11
   H(+) + 4-phosphonato-L-aspartic acid(2-) + NADPH <=> L-aspartate 4-semialdehyde + NADP(+) + phosphate  (intracellular)
   Genes: YPZ3_2213

3. L-Homoserine:NAD+ oxidoreductase, EC 1.1.1.3
   H(+) + NADH(2-) + L-aspartate 4-semialdehyde <=> L-homoserine zwitterion + NAD(+)  (intracellular)
   Genes: YPZ3_0099 or YPZ3_0446

4. L-homoserine:NADP+ oxidoreductase, EC 1.1.1.3
   H(+) + L-aspartate 4-semialdehyde + NADPH <=> L-homoserine zwitterion + NADP(+)  (intracellular)
   Genes: YPZ3_0099 or YPZ3_0446

5. 2,3,4,5-Tetrahydrodipicolinate:NADP+ oxidoreductase, EC 1.3.1.26
   H(+) + NADPH + (S)-2,3-dihydrodipicolinate <=> (S)-2,3,4,5-tetrahydrodipicolinate(2-) + NADP(+)  (intracellular)
   Genes: YPZ3_0466

6. 2,3,4,5-Tetrahydrodipicolinate:NAD+ oxidoreductase, EC 1.3.1.26
   H(+) + NADH(2-) + (S)-2,3-dihydrodipicolinate <=> (S)-2,3,4,5-tetrahydrodipicolinate(2-) + NAD(+)  (intracellular)
   Genes: YPZ3_0466

7. Succinyl-CoA:2,3,4,5-tetrahydropyridine-2,6-dicarboxylate N-succinyltransferase, EC 2.3.1.117
   H2O + (S)-2,3,4,5-tetrahydrodipicolinate(2-) + succinyl-CoA(5-) <=> CoA + L-2-succinylamino-6-oxoheptanedioate(3-)  (intracellular)
   Genes: YPZ3_0948

8. N-Succinyl-L-2,6-diaminoheptanedioate:2-oxoglutarate amino-transferase, EC 2.6.1.17
   L-2-succinylamino-6-oxoheptanedioate(3-) + L-glutamate <=> N-(3-carboxylatopropionyl)-LL-2,6-diaminopimelate(2-) + 2-oxoglutarate  (intracellular)
   Genes: YPZ3_0149

9. N-Succinyl-LL-2,6-diaminoheptanedioate amidohydrolase, EC 3.5.1.18
   succinate(2-) + (2S,6S)-2,6-diaminopimelic acid dizwitterion <=> N-(3-carboxylatopropionyl)-LL-2,6-diaminopimelate(2-) + H2O  (intracellular)
   Genes: YPZ3_2690

10. L-aspartate-4-semialdehyde hydro-lyase [adding pyruvate and cyclizing; (2S,4S)-4-hydroxy-2,3,4,5-tetrahydrodipicolinate-forming], EC 4.3.3.-, 4.3.3.7
   pyruvate + L-aspartate 4-semialdehyde <=> H(+) + H2O + (4S)-4-hydroxy-2,3,4,5-tetrahydro-(2S)-dipicolinate  (intracellular)
   Genes: YPZ3_2698

11. UDP-N-acetylmuramoyl-L-alanyl-D-glutamyl-meso-2,6-diaminoheptanedioate:D-alanyl-D-alanine ligase(ADP-forming), EC 6.3.2.10, 6.3.2.15
   H(+) + UDP-N-acetylmuramoyl-L-alanyl-D-glutamyl-6-carboxy-L-lysyl-D-alanyl-D-alanine + ADP + phosphate <=> UDP-N-acetylmuramoyl-L-alanyl-D-gamma-glutamyl-meso-2,6-diaminoheptanedioate(4-) + ATP + D-alanyl-D-alanine  (intracellular)
   Genes: YPZ3_0529

12. UDP-N-acetylmuramoyl-L-alanyl-D-glutamate:(L)-meso-2,6-diaminoheptanedioate gamma-ligase (ADP-forming), EC 6.3.2.13
   H(+) + UDP-N-acetylmuramoyl-L-alanyl-D-gamma-glutamyl-meso-2,6-diaminoheptanedioate(4-) + ADP + phosphate <=> ATP + meso-2,6-diaminopimelic acid dizwitterion + UDP-N-acetylmuramoyl-L-alanyl-D-glutamate(4-)  (intracellular)
   Genes: YPZ3_0528

13. LL-2,6-Diaminoheptanedioate 2-epimerase, EC 5.1.1.7
   (2S,6S)-2,6-diaminopimelic acid dizwitterion <=> meso-2,6-diaminopimelic acid dizwitterion  (intracellular)
   Genes: YPZ3_3400

14. meso-2,6-diaminoheptanedioate carboxy-lyase (L-lysine-forming), EC 4.1.1.20
   H(+) + meso-2,6-diaminopimelic acid dizwitterion <=> CO(2) + L-lysinium(1+)  (intracellular)
   Genes: YPZ3_0909

15. 2-Hydroxybutane-1,2,4-tricarboxylate hydro-lyase, EC 4.2.1.114, 4.2.1.36, 4.2.1.79
   H2O + but-1-ene-1,2,4-tricarboxylate <=> (2R)-homocitrate  (intracellular)
   Genes: YPZ3_1632

Genes: YPZ3_0099, YPZ3_0446, YPZ3_3279, YPZ3_2213, YPZ3_0529, YPZ3_2698, YPZ3_0466, YPZ3_0948, YPZ3_0149, YPZ3_2690, YPZ3_3400, YPZ3_0909, YPZ3_0528, YPZ3_1632